One subsystem of Generated by homology with MetaCyc database (JunGeng/Microbiota-D3), a genome-scale metabolic model of an organism or community that the file does not name: 7 reactions and 10 genes.

- L-aspartate 4-semialdehyde + pyruvate -> (2S,4S)-4-hydroxy-2,3,4,5-tetrahydrodipicolinate + H+ + H2O in the system. 4-hydroxy-tetrahydrodipicolinate synthase (EC 4.3.3.7), encoded by WP_009249208.1. PMID 20503968.
- (2S,4S)-4-hydroxy-2,3,4,5-tetrahydrodipicolinate + NADH-P-OR-NOP + H+ -> (S)-2,3,4,5-tetrahydrodipicolinate + NAD(P)+ + H2O in the system. 4-hydroxy-tetrahydrodipicolinate reductase (EC 1.17.1.8), encoded by WP_004605881.1 or WP_004608337.1. PMID 4378965.
- 2-oxoglutarate + L,L-diaminopimelate <-> (S)-2,3,4,5-tetrahydrodipicolinate + L-glutamate + H+ + H2O in the system. L,L-diaminopimelate aminotransferase (EC 2.6.1.83), encoded by WP_004608509.1.
- L,L-diaminopimelate <-> meso-diaminopimelate in the system. diaminopimelate epimerase (EC 5.1.1.7), encoded by WP_004605652.1 or WP_004608510.1.
- meso-diaminopimelate + H+ -> CO2 + L-lysine in the system. diaminopimelate decarboxylase (EC 4.1.1.20), encoded by WP_004606198.1.
- ATP + L-aspartate -> ADP + L-aspartyl-4-phosphate in the system. aspartate kinase;aspartokinase (EC 2.7.2.4), encoded by WP_004606030.1 or WP_004608348.1.
- L-aspartate 4-semialdehyde + NADP+ + phosphate <-> L-aspartyl-4-phosphate + NADPH + H+ in the system. aspartate semialdehyde dehydrogenase;aspartate-beta-semialdehyde dehydrogenase;aspartate-semialdehyde dehydrogenase (EC 1.2.1.11), encoded by WP_004606703.1.

Subsystem: L-lysine biosynthesis VI